Anaplerotic Reactions in an organism or community that the file does not name
Subsystem of D2R04 (sirno/niche_expansion_data), a genome-scale metabolic model of an organism or community that the file does not name. It holds 5 reactions and 7 genes.
The model file names no subsystems; reactions are grouped by the subsystem or pathway that their identifiers have in BiGG, VMH, KEGG or MetaCyc, so a group may be only a fragment of its pathway.

1. Malate synthase, EC 2.3.3.9
   Acetyl-CoA + Glyoxylate + H2O => CoA + H+ + L-Malate  (cytosol)
   Genes: SEED_fig_6666666_289149_peg_1098

2. Malic enzyme (NADP), EC 1.1.1.40
   L-Malate + NADP+ => CO2 + NADPH + Pyruvate  (cytosol)
   Genes: SEED_fig_6666666_289149_peg_1251 or SEED_fig_6666666_289149_peg_711

3. Inorganic diphosphatase, EC 3.6.1.1
   H2O + Diphosphate => H+ + 2 Phosphate  (cytosol)
   Genes: SEED_fig_6666666_289149_peg_1035 or SEED_fig_6666666_289149_peg_1629 or SEED_fig_6666666_289149_peg_2786

4. Inorganic triphosphatase, EC 3.6.1.25
   H2O + Inorganic triphosphate => H+ + Phosphate + Diphosphate  (cytosol)
   Genes: SEED_fig_6666666_289149_peg_1035 or SEED_fig_6666666_289149_peg_2786

5. Phosphoenolpyruvate carboxykinase, EC 4.1.1.49
   ATP + Oxaloacetate => ADP + CO2 + Phosphoenolpyruvate  (cytosol)
   Genes: SEED_fig_6666666_289149_peg_2703

Genes: SEED_fig_6666666_289149_peg_1098, SEED_fig_6666666_289149_peg_1251, SEED_fig_6666666_289149_peg_711, SEED_fig_6666666_289149_peg_1035, SEED_fig_6666666_289149_peg_1629, SEED_fig_6666666_289149_peg_2786, SEED_fig_6666666_289149_peg_2703